One subsystem of iEhel (maureencarey/paradigm), a genome-scale metabolic model of an organism or community that the file does not name: 4 reactions and 1 gene.
The model file names no subsystems; reactions are grouped by the subsystem or pathway that their identifiers have in BiGG, VMH, KEGG or MetaCyc, so a group may be only a fragment of its pathway.

1. Hydroxymethylglutaryl CoA reductase, EC 1.1.1.34
   CoA + R Mevalonate + 2 NADP+ → 2 H+ + Hydroxymethylglutaryl CoA C27H39N7O20P3S + 2 NADPH  (cytoplasm)

2. Mevalonate kinase  atp, EC 2.7.1.36
   ATP + R Mevalonate → R 5 Phosphomevalonate + ADP + H+  (cytoplasm)

3. Phosphomevalonate kinase, EC 2.7.4.2
   R 5 Phosphomevalonate + ATP → R 5 Diphosphomevalonate + ADP  (cytoplasm)
   Genes: KMI_101450

4. Diphosphomevalonate decarboxylase, EC 4.1.1.33
   R 5 Diphosphomevalonate + ATP → ADP + CO2 + Isopentenyl diphosphate + Phosphate  (cytoplasm)

Subsystem: Sterol Biosynthesis